One subsystem of Leptolyngbya_sp.O-77 (paromita98/RECONSTRUCTION-OF-GENOME-SCALE-METABOLIC-MODEL), a genome-scale metabolic model of an organism or community that the file does not name: 3 reactions and 1 gene.

reaction | equation | compartment | EC | gene rule | PMID
Propanoate:CoA ligase (AMP-forming) | ATP + CoA + Propionate → PPi + H+ + AMP + Propionyl-CoA | cytosol | 6.2.1.17 | NZ_AP017367_1_2776860_2778722 | -
ATP:propanoate adenylyltransferase | ATP + Propionate → PPi + Propionyladenylate | cytosol | 6.2.1.17 | NZ_AP017367_1_2776860_2778722 | -
Propionyladenylate:CoA propionyltransferase | CoA + Propionyladenylate → H+ + AMP + Propionyl-CoA | cytosol | 6.2.1.17 | NZ_AP017367_1_2776860_2778722 | -

Subsystem: acrylate degradation II